Pathway: O-Antigen nucleotide sugar biosynthesis - Paenibacillus sp. FSL P4-0081
KEGG pathway paen00541
Organism: Paenibacillus sp. FSL P4-0081 (Prokaryotes > Bacteria > Bacilli > Paenibacillus)
The steps and any description are KEGG's general ones. This genome's genes are matched to them by orthology.
Class: Metabolism > Glycan biosynthesis and metabolism

## dTDP-L-Rha biosynthesis, Glc-1P => dTDP-L-Rha (module M00793, complete in this genome)
(1) D-Glucose 1-phosphate => dTDP-glucose. dTTP + D-Glucose 1-phosphate <=> Diphosphate + dTDP-glucose (R02328, EC 2.7.7.24). Catalysed by glucose-1-phosphate thymidylyltransferase: P40081_34510, P40081_31295.
(2) dTDP-glucose => dTDP-4-oxo-6-deoxy-D-glucose. dTDP-glucose <=> dTDP-4-oxo-6-deoxy-D-glucose + H2O (R06513, EC 4.2.1.46). Catalysed by dTDP-glucose 4,6-dehydratase: P40081_34460, P40081_34500.
(3) dTDP-4-oxo-6-deoxy-D-glucose <=> dTDP-4-dehydro-beta-L-rhamnose (R06514, EC 5.1.3.13). Catalysed by dTDP-4-dehydrorhamnose 3,5-epimerase: P40081_34505.
(4) dTDP-4-dehydro-beta-L-rhamnose => dTDP-L-rhamnose. dTDP-L-rhamnose + NADP+ <=> dTDP-4-dehydro-beta-L-rhamnose + NADPH + H+ (R02777, EC 1.1.1.133). Catalysed by dTDP-4-dehydrorhamnose reductase: P40081_31185, P40081_34455, P40081_34495.

## Further reactions
UDP-N-acetyl-alpha-D-glucosamine => UDP-2-acetamido-2,6-dideoxy-beta-L-arabino-hexos-4-ulose. UDP-N-acetyl-alpha-D-glucosamine <=> UDP-2-acetamido-2,6-dideoxy-beta-L-arabino-hexos-4-ulose + H2O (R09697, EC 4.2.1.115). Catalysed by UDP-N-acetylglucosamine 4,6-dehydratase: P40081_31190.
UDP-glucose => UDP-glucuronate. UDP-glucose + H2O + 2 NAD+ <=> UDP-glucuronate + 2 NADH + 2 H+ (R00286, EC 1.1.1.22). Catalysed by UDPglucose 6-dehydrogenase: P40081_05825.
UDP-N-acetyl-2-amino-2-deoxy-D-glucuronate => UDP-2-acetamido-2-deoxy-alpha-D-ribo-hex-3-uluronate. UDP-N-acetyl-2-amino-2-deoxy-D-glucuronate + NAD+ <=> UDP-2-acetamido-2-deoxy-alpha-D-ribo-hex-3-uluronate + NADH + H+ (R10140, EC 1.1.1.335). Catalysed by UDP-N-acetyl-2-amino-2-deoxyglucuronate dehydrogenase: P40081_17815.
UDP-N-acetyl-alpha-D-glucosamine <=> UDP-N-acetyl-D-mannosamine (R00420, EC 5.1.3.14). Catalysed by UDP-N-acetylglucosamine 2-epimerase (non-hydrolysing): P40081_35125, P40081_31195.
D-Mannose 1-phosphate <=> GDP-mannose. GTP + D-Mannose 1-phosphate <=> Diphosphate + GDP-mannose (R00885, EC 2.7.7.13). Catalysed by mannose-1-phosphate guanylyltransferase: P40081_01970, P40081_05840, P40081_25520.
D-Glucose 1-phosphate <=> UDP-glucose. UTP + D-Glucose 1-phosphate <=> Diphosphate + UDP-glucose (R00289, EC 2.7.7.9). Catalysed by UTP--glucose-1-phosphate uridylyltransferase: P40081_05770, P40081_34520.
N-Acetyl-alpha-D-glucosamine 1-phosphate => UDP-N-acetyl-alpha-D-glucosamine. UTP + N-Acetyl-alpha-D-glucosamine 1-phosphate <=> Diphosphate + UDP-N-acetyl-alpha-D-glucosamine (R00416, EC 2.7.7.23). Catalysed by bifunctional UDP-N-acetylglucosamine pyrophosphorylase / glucosamine-1-phosphate N-acetyltransferase: glmU (P40081_00200).

## Other genes on the map
P40081_09840: UDP-glucose 4-epimerase [K01784; EC 5.1.3.2]
P40081_26870: UDP-galactopyranose mutase [K01854; EC 5.4.99.9]
P40081_30540: UDP-galactopyranose mutase [K01854; EC 5.4.99.9]
P40081_07730: mannose-6-phosphate isomerase [K01809; EC 5.3.1.8]

## Modules complete in this genome
dTDP-L-Rha biosynthesis, Glc-1P => dTDP-L-Rha (M00793)
